clo.ace.001 (qks1lver/mass): genome-scale metabolic model of Clostridium acetobutylicum ATCC 824
File clo.ace.001.xml in the GitHub repository qks1lver/mass.

The model has 796 reactions, 698 metabolites and 355 genes. Metabolites by compartment: cytoplasm 643, extracellular 55.

Subsystems (reactions, genes):
- Transport reactions: 66, 37
- Exchange reactions: 54, 1
- Pyrimidine metabolism: 45, 16
- Purine metabolism: 37, 21
- Glycolysis/Gluconeogenesis: 20, 16
- Phenylalanine and tyrosine and tryptophan biosynthesis: 19, 16
- Valine and leucine and isoleucine biosynthesis: 15, 7
- Biomass synthesis and maintenance: 15, 1
- Alanine and aspartate metabolism: 14, 14
- Histidine metabolism: 14, 9
- Biosynthesis of steroids: 14, 7
- Folate biosynthesis: 14, 6
- cysteine and methionine metabolism: 13, 1
- Galactose metabolism: 13, 11
- purine metabolism: 13, 4
- Pantothenate and CoA biosynthesis: 13, 12
- Glycine and serine and threonine metabolism: 11, 11
- Pentose phosphate pathway: 11, 7
- Starch and sucrose metabolism: 11, 6
- Methionine metabolism: 10, 9
- selenoamino acid metabolism: 10, 4
- Fructose and mannose metabolism: 10, 10
- Pentose and glucuronate interconversions: 10, 7
- glycerophospholipid metabolism: 10, 2
- thiamine metabolism: 9, 3
- Butanoate metabolism: 9, 8
- Glycoxylate and dicarboxylate metabolism: 9, 5
- Pyruvate metabolism: 9, 9
- starch and sucrose metabolism: 9, 4
- Glycerolipid metabolism: 9, 6
- Glycerophospholipid metabolism: 9, 6
- Nicotinate and nicotinamide metabolism: 9, 5
- One carbon pool by folate: 9, 6
- Aminosugars metabolism: 8, 7
- Citrate Cycle (TCA Cycle): 8, 6
- Urea cycle and metabolism of amino groups: 8, 7
- Riboflavin metabolism: 8, 5
- Thiamine metabolism: 8, 3
- Glutamate metabolism: 7, 7
- Lysine biosynthesis: 7, 7
- Galactose metabolism|galactose metabolism: 7, 5
- Ubiquinone biosynthesis: 7, 3
- Pentose and glucuronate interconversions|pentose and glucuronate interconversions: 6, 5
- amino sugar and nucleotide sugar metabolism: 6, 3
- peptidoglycan biosynthesis: 6, 4
- Fatty acid biosynthesis: 6, 5
- pyrimidine metabolism: 6, 3
- terpenoid backbone biosynthesis: 6, 3
- Arginine and proline metabolism: 5, 4
- arginine and proline metabolism: 5, 3
- Fructose and mannose metabolism|fructose and mannose metabolism: 5, 5
- H2 synthesis: 5, 1
- vitamin B6 metabolism: 5, 2
- Ascorbate and aldarate metabolism: 4, 1
- propanoate metabolism: 4, 2
- Nitrogen reduction and fixation: 4, 3
- Sulfur reduction and fixation: 4, 3
- polyketide sugar unit biosynthesis|streptomycin biosynthesis: 4, 4
- pantothenate and CoA biosynthesis: 4, 3
- ubiquinone synthesis: 4, 2
- Cysteine metabolism: 3, 3
- D-glutamine and D-glutamate metabolism: 3, 3
- glutathione metabolism: 3, 3
- tyrosine metabolism: 3, 2
- valine, leucine and isoleucine biosynthesis: 3, 3
- C5-branched dibasic acid metabolism: 3, 1
- glyoxylate and dicarboxylate metabolism: 3, 3
- Fatty acid metabolism: 3, 1
- biotin metabolism: 3, 3
- folate biosynthesis: 3, 3
- nicotinate and nicotinamide metabolism: 3, 2
- Cyanoamino acid metabolism: 2, 2
- D-alanine metabolism: 2, 2
- glycine, serine and threonine metabolism: 2, 2
- lysine biosynthesis|peptidoglycan biosynthesis: 2, 2
- phenylanine metabolism: 2, 2
- Citrate cycle (TCA cycle): 2, 1
- Fructose and mannose metabolism|amino sugar and nucleotide sugar metabolism|fructose and mannose metabolism: 2, 2
- Pentose and glucuronate interconversions|methane metabolism|pentose and glucuronate interconversions: 2, 2
- Propanoate metabolism: 2, 2
- butanoate metabolism: 2, 2
- methane metabolism: 2, 2
- arachidonic acid metabolism: 2, 1
- ether lipid metabolism: 2, 1
- lipopolysaccharide biosynthesis: 2, 2
- limonene and pinene degradation: 2, 1
- Biotin metabolism: 2, 1
- riboflavin metabolism: 2, 2
- B-alanine metabolism: 1, 1
- Beta-alanine metabolism: 1, 1
- alanine, aspartate and glutamate metabolism: 1, 1
- alanine, aspartate and glutamate metabolism|butanoate metabolism: 1, 1
- alanine, aspartate and glutamate metabolism|nitrogen metabolism: 1, 1
- arginine and proline metabolism|cysteine and methionine metabolism: 1, 1
- arginine and proline metabolism|cysteine and methionine metabolism|glutathione metabolism: 1, 1
- cyanoamino acid metabolism: 1, 1
- glycine, serine and threonine metabolism|phenylalanine, tyrosine and tryptophan biosynthesis: 1, 1
- histidine metabolism: 1, 1
- lysine biosynthesis: 1, 1
- lysine biosynthesis|pyruvate metabolism: 1, 1
- phenylalanine, tyrosine and tryptophan biosynthesis: 1, 1
- trypthophan metabolism: 1, 1
- Citrate Cycle (TCA Cycle)|Citrate cycle (TCA cycle): 1, 1
- Galactose metabolism|amino sugar and nucleotide sugar metabolism|galactose metabolism: 1, 1
- Glycolysis/Gluconeogenesis|amino sugar and nucleotide sugar metabolism|glycolysis: 1, 1
- Glycolysis/Gluconeogenesis|glycolysis: 1, 1
- Pentose phosphate pathway|pentose phosphate pathway|purine metabolism: 1, 1
- amino sugar and nucleotide sugar metabolism|starch and sucrose metabolism: 1, 1
- butanoate metabolism|pyruvate metabolism: 1, 1
- galactose metabolism: 1, 1
- inositol phosphate metabolism: 1, 1
- nitrogen metabolism: 1, 1
- sulfur metabolism: 1, 1
- Peptidoglycan biosynthesis: 1, 1
- Glycerolipid metabolism|glycerophospholipid metabolism: 1, 1
- glycerophospholipid metabolism|glycine, serine and threonine metabolism: 1, 1
- porphyrin and chlorophyll metabolism: 1, 1